Pathway: Metabolic pathways - Acaryochloris sp. 'Moss Beach' (part 2 of 6)
KEGG pathway acam01100
Organism: Acaryochloris sp. 'Moss Beach' (Prokaryotes > Bacteria > Cyanobacteriota > Acaryochloris)
The steps and any description are KEGG's general ones. This genome's genes are matched to them by orthology.

[Tryptophan biosynthesis, chorismate => tryptophan (module M00023, complete in this genome)]
(5) Indoleglycerol phosphate <=> L-Tryptophan. L-Serine + Indoleglycerol phosphate <=> L-Tryptophan + D-Glyceraldehyde 3-phosphate + H2O (R02722, EC 4.2.1.20). Catalysed by tryptophan synthase alpha chain: trpA (HRE53_04895); tryptophan synthase beta chain: trpB (HRE53_19990).

[Threonine biosynthesis, aspartate => homoserine => threonine (module M00018, complete in this genome)]
(1) L-Aspartate <=> 4-Phospho-L-aspartate. Reaction R00480 (HRE53_02990), as in step 1 of module M00527.
(2) 4-Phospho-L-aspartate <=> L-Aspartate 4-semialdehyde. Reaction R02291 (HRE53_14005), as in step 2 of module M00527.
(3) L-Aspartate 4-semialdehyde <=> L-Homoserine. L-Homoserine + NAD+ <=> L-Aspartate 4-semialdehyde + NADH + H+ (R01773, EC 1.1.1.3). Catalysed by homoserine dehydrogenase: HRE53_08095. Alternatively: L-Homoserine + NADP+ <=> L-Aspartate 4-semialdehyde + NADPH + H+ (R01775, EC 1.1.1.3). Catalysed by homoserine dehydrogenase: HRE53_08095.
(4) L-Homoserine <=> O-Phospho-L-homoserine. ATP + L-Homoserine <=> ADP + O-Phospho-L-homoserine (R01771, EC 2.7.1.39). Catalysed by homoserine kinase: HRE53_19920.
(5) O-Phospho-L-homoserine <=> L-Threonine. O-Phospho-L-homoserine + H2O <=> L-Threonine + Orthophosphate (R01466, EC 4.2.3.1). Catalysed by threonine synthase: HRE53_02320, thrC (HRE53_04660).

[Ornithine biosynthesis, glutamate => ornithine (module M00028, complete in this genome)]
(1) L-Glutamate <=> N-Acetyl-L-glutamate. Acetyl-CoA + L-Glutamate <=> CoA + N-Acetyl-L-glutamate (R00259, EC 2.3.1.1). Catalysed by amino-acid N-acetyltransferase: HRE53_11410; glutamate N-acetyltransferase / amino-acid N-acetyltransferase: argJ (HRE53_03230).
(2) N-Acetyl-L-glutamate <=> N-Acetyl-L-glutamate 5-phosphate. ATP + N-Acetyl-L-glutamate <=> ADP + N-Acetyl-L-glutamate 5-phosphate (R02649, EC 2.7.2.8). Catalysed by acetylglutamate kinase: argB (HRE53_16930).
(3) N-Acetyl-L-glutamate 5-phosphate <=> N-Acetyl-L-glutamate 5-semialdehyde. N-Acetyl-L-glutamate 5-semialdehyde + Orthophosphate + NADP+ <=> N-Acetyl-L-glutamate 5-phosphate + NADPH + H+ (R03443, EC 1.2.1.38). Catalysed by N-acetyl-gamma-glutamyl-phosphate reductase: HRE53_23360.
(4) N-Acetyl-L-glutamate 5-semialdehyde <=> N-Acetylornithine. N-Acetylornithine + 2-Oxoglutarate <=> N-Acetyl-L-glutamate 5-semialdehyde + L-Glutamate (R02283, EC 2.6.1.11). Catalysed by acetylornithine/N-succinyldiaminopimelate aminotransferase: HRE53_05435.
(5) N-Acetylornithine <=> L-Ornithine. N-Acetylornithine + L-Glutamate <=> L-Ornithine + N-Acetyl-L-glutamate (R02282, EC 2.3.1.35). Catalysed by glutamate N-acetyltransferase / amino-acid N-acetyltransferase: argJ.

[Guanine ribonucleotide biosynthesis, IMP => GDP,GTP (module M00050, complete in this genome)]
(1) IMP <=> Xanthosine 5'-phosphate. IMP + NAD+ + H2O <=> Xanthosine 5'-phosphate + NADH + H+ (R01130, EC 1.1.1.205). Catalysed by IMP dehydrogenase: HRE53_07160.
(2) Xanthosine 5'-phosphate <=> GMP. ATP + Xanthosine 5'-phosphate + Ammonia <=> AMP + Diphosphate + GMP (R01230, EC 6.3.5.2). Catalysed by GMP synthase (glutamine-hydrolysing): guaA (HRE53_17505). Alternatively: ATP + Xanthosine 5'-phosphate + L-Glutamine + H2O <=> AMP + Diphosphate + GMP + L-Glutamate (R01231, EC 6.3.5.2). Catalysed by GMP synthase (glutamine-hydrolysing): guaA.
(3) GMP <=> GDP. ATP + GMP <=> ADP + GDP (R00332, EC 2.7.4.8). Catalysed by guanylate kinase: gmk (HRE53_19640).
(4) GDP <=> GTP. ATP + GDP <=> ADP + GTP (R00330, EC 2.7.4.6). Catalysed by nucleoside-diphosphate kinase: ndk (HRE53_15450).

[Pyrimidine ribonucleotide biosynthesis, UMP => UDP/UTP,CDP/CTP (module M00052, complete in this genome)]
(1) UMP <=> UDP. ATP + UMP <=> ADP + UDP (R00158, EC 2.7.4.22). Catalysed by uridylate kinase: HRE53_01990.
(2) UDP <=> UTP. ATP + UDP <=> ADP + UTP (R00156, EC 2.7.4.6). Catalysed by nucleoside-diphosphate kinase: ndk.
(3) UTP <=> CTP. ATP + UTP + Ammonia <=> ADP + Orthophosphate + CTP (R00571, EC 6.3.4.2). Catalysed by CTP synthase: HRE53_11600. Alternatively: ATP + UTP + L-Glutamine + H2O <=> ADP + Orthophosphate + CTP + L-Glutamate (R00573, EC 6.3.4.2). Catalysed by CTP synthase: HRE53_11600.
(4) CTP <=> CDP. ATP + CDP <=> ADP + CTP (R00570, EC 2.7.4.6). Catalysed by nucleoside-diphosphate kinase: ndk.

[Pentose phosphate pathway, oxidative phase, glucose-6P => ribulose-5P (module M00006, complete in this genome)]
(1) beta-D-Glucose 6-phosphate <=> D-Glucono-1,5-lactone 6-phosphate. beta-D-Glucose 6-phosphate + NADP+ <=> D-Glucono-1,5-lactone 6-phosphate + NADPH + H+ (R02736, EC 1.1.1.363, 1.1.1.49). Catalysed by glucose-6-phosphate 1-dehydrogenase: HRE53_11435, HRE53_25630. Alternatively: beta-D-Glucose 6-phosphate + NAD+ <=> D-Glucono-1,5-lactone 6-phosphate + NADH + H+ (R10907, EC 1.1.1.363). Catalysed by glucose-6-phosphate 1-dehydrogenase: HRE53_11435, HRE53_25630.
(2) D-Glucono-1,5-lactone 6-phosphate <=> 6-Phospho-D-gluconate. D-Glucono-1,5-lactone 6-phosphate + H2O <=> 6-Phospho-D-gluconate (R02035, EC 3.1.1.31). Catalysed by 6-phosphogluconolactonase: pgl (HRE53_10290).
(3) 6-Phospho-D-gluconate <=> D-Ribulose 5-phosphate. 6-Phospho-D-gluconate + NADP+ <=> D-Ribulose 5-phosphate + CO2 + NADPH + H+ (R01528, EC 1.1.1.44). Catalysed by 6-phosphogluconate dehydrogenase: gndA (HRE53_08210), gnd (HRE53_25625). Alternatively: 6-Phospho-D-gluconate + NAD+ <=> D-Ribulose 5-phosphate + CO2 + NADH + H+ (R10221, EC 1.1.1.343). Catalysed by 6-phosphogluconate dehydrogenase: gndA, gnd.

[Coenzyme A biosynthesis, pantothenate => CoA (module M00120, complete in this genome)]
(1) Pantothenate <=> D-4'-Phosphopantothenate. ATP + Pantothenate <=> ADP + D-4'-Phosphopantothenate (R03018, EC 2.7.1.33). Catalysed by type III pantothenate kinase: HRE53_04285.
(2) D-4'-Phosphopantothenate <=> (R)-4'-Phosphopantothenoyl-L-cysteine. CTP + D-4'-Phosphopantothenate + L-Cysteine <=> CMP + Diphosphate + (R)-4'-Phosphopantothenoyl-L-cysteine (R04231, EC 6.3.2.5). Catalysed by phosphopantothenoylcysteine decarboxylase / phosphopantothenate---cysteine ligase: coaBC (HRE53_00390).
(3) (R)-4'-Phosphopantothenoyl-L-cysteine <=> Pantetheine 4'-phosphate. (R)-4'-Phosphopantothenoyl-L-cysteine <=> Pantetheine 4'-phosphate + CO2 (R03269, EC 4.1.1.36). Catalysed by phosphopantothenoylcysteine decarboxylase / phosphopantothenate---cysteine ligase: coaBC.
(4) Pantetheine 4'-phosphate <=> Dephospho-CoA. ATP + Pantetheine 4'-phosphate <=> Diphosphate + Dephospho-CoA (R03035, EC 2.7.7.3). Catalysed by pantetheine-phosphate adenylyltransferase: coaD (HRE53_16805).
(5) Dephospho-CoA <=> CoA. ATP + Dephospho-CoA <=> ADP + CoA (R00130, EC 2.7.1.24). Catalysed by dephospho-CoA kinase: HRE53_10960.

[Molybdenum cofactor biosynthesis, GTP => molybdenum cofactor (module M00880, complete in this genome)]
(1) GTP <=> (8S)-3',8-Cyclo-7,8-dihydroguanosine 5'-triphosphate. GTP + S-Adenosyl-L-methionine + Reduced acceptor <=> (8S)-3',8-Cyclo-7,8-dihydroguanosine 5'-triphosphate + 5'-Deoxyadenosine + L-Methionine + Acceptor (R09394, EC 4.1.99.22). Catalysed by GTP 3',8-cyclase: moaA (HRE53_01940).
(2) (8S)-3',8-Cyclo-7,8-dihydroguanosine 5'-triphosphate <=> Precursor Z. (8S)-3',8-Cyclo-7,8-dihydroguanosine 5'-triphosphate + H2O <=> Precursor Z + Diphosphate (R11372, EC 4.6.1.17). Catalysed by cyclic pyranopterin monophosphate synthase: moaC (HRE53_00405).
(3) Precursor Z <=> Molybdopterin. Precursor Z + 2 Thiocarboxy-[sulfur-carrier protein] <=> Molybdopterin + 2 Sulfur-carrier protein (R09395, EC 2.8.1.12). Catalysed by molybdopterin synthase catalytic subunit: HRE53_12395.
(4) Molybdopterin <=> Adenylated molybdopterin. ATP + Molybdopterin <=> Diphosphate + Adenylated molybdopterin (R09726, EC 2.7.7.75). Catalysed by molybdopterin adenylyltransferase: moaB (HRE53_15865).
(5) Adenylated molybdopterin <=> Molybdoenzyme molybdenum cofactor. Adenylated molybdopterin + Molybdate <=> Molybdoenzyme molybdenum cofactor + AMP + H2O (R09735, EC 2.10.1.1). Catalysed by molybdopterin molybdotransferase: HRE53_05055.

[Biotin biosynthesis, BioU pathway, pimeloyl-ACP/CoA => biotin (module M00950, complete in this genome)]
(1) Pimeloyl-[acyl-carrier protein] <=> 8-Amino-7-oxononanoate. Pimeloyl-[acyl-carrier protein] + L-Alanine <=> 8-Amino-7-oxononanoate + Acyl-carrier protein + CO2 (R10124, EC 2.3.1.47). Catalysed by 8-amino-7-oxononanoate synthase: HRE53_02895, bioF (HRE53_09090).
(2) New starting compound: Pimeloyl-CoA <=> 8-Amino-7-oxononanoate. Pimeloyl-CoA + L-Alanine <=> 8-Amino-7-oxononanoate + CoA + CO2 (R03210, EC 2.3.1.47). Catalysed by 8-amino-7-oxononanoate synthase: HRE53_02895, bioF.
(3) 8-Amino-7-oxononanoate <=> 8-Amino-7-(carboxyamino)nonanoate. 8-Amino-7-oxononanoate + Protein lysine + CO2 <=> 8-Amino-7-(carboxyamino)nonanoate + [Protein]-(S)-2-amino-6-oxohexanoate (R12935, EC 2.6.1.121). Catalysed by 8-amino-7-oxononanoate carboxylating dehydrogenase: HRE53_14255.
(4) 8-Amino-7-(carboxyamino)nonanoate <=> Dethiobiotin. 8-Amino-7-(carboxyamino)nonanoate + ATP <=> Dethiobiotin + ADP + Orthophosphate (R12934, EC 6.3.3.3). Catalysed by dethiobiotin synthetase: bioD (HRE53_10225).
(5) Dethiobiotin <=> Biotin. Dethiobiotin + Sulfur donor + 2 S-Adenosyl-L-methionine + 2 e- + 2 H+ <=> Biotin + 2 L-Methionine + 2 5'-Deoxyadenosine (R01078, EC 2.8.1.6). Catalysed by biotin synthase: bioB (HRE53_06550).

[Adenine ribonucleotide biosynthesis, IMP => ADP,ATP (module M00049, complete in this genome)]
(1) IMP <=> N6-(1,2-Dicarboxyethyl)-AMP. GTP + IMP + L-Aspartate <=> GDP + Orthophosphate + N6-(1,2-Dicarboxyethyl)-AMP (R01135, EC 6.3.4.4). Catalysed by adenylosuccinate synthase: HRE53_23010.
(2) N6-(1,2-Dicarboxyethyl)-AMP <=> AMP. N6-(1,2-Dicarboxyethyl)-AMP <=> Fumarate + AMP (R01083, EC 4.3.2.2). Catalysed by adenylosuccinate lyase: HRE53_20725.
(3) AMP <=> ADP. ATP + AMP <=> 2 ADP (R00127, EC 2.7.4.3). Catalysed by adenylate kinase: HRE53_09665, HRE53_18925.
(4) ADP <=> ATP. ATP + NDP <=> ADP + Nucleoside triphosphate (R00331, EC 2.7.4.6). Catalysed by nucleoside-diphosphate kinase: ndk.

[Glycine cleavage system (module M00621, complete in this genome)]
(1) Glycine + Lipoylprotein <=> [Protein]-S8-aminomethyldihydrolipoyllysine + CO2 (R03425, EC 1.4.4.2). Catalysed by glycine cleavage system P protein (glycine dehydrogenase): gcvP (HRE53_25065).
(2) [Protein]-S8-aminomethyldihydrolipoyllysine + Tetrahydrofolate <=> Dihydrolipoylprotein + 5,10-Methylenetetrahydrofolate + Ammonia (R04125, EC 2.1.2.10). Catalysed by glycine cleavage system T protein (aminomethyltransferase): gcvT (HRE53_05735).
(3) Dihydrolipoylprotein <=> Lipoylprotein. Dihydrolipoylprotein + NAD+ <=> Lipoylprotein + NADH + H+ (R03815, EC 1.8.1.4). Catalysed by dihydrolipoyl dehydrogenase: lpdA (HRE53_18185).
(4) From the substrate of step 2: Glycine + Tetrahydrofolate <=> Ammonia + 5,10-Methylenetetrahydrofolate. Glycine + Tetrahydrofolate + NAD+ <=> 5,10-Methylenetetrahydrofolate + Ammonia + CO2 + NADH + H+ (R01221, EC 1.4.1.27). Catalysed by glycine cleavage system P protein (glycine dehydrogenase): gcvP; dihydrolipoyl dehydrogenase: lpdA; glycine cleavage system T protein (aminomethyltransferase): gcvT; glycine cleavage system H protein: gcvH (HRE53_05730).

[Leucine biosynthesis, 2-oxoisovalerate => 2-oxoisocaproate (module M00432, complete in this genome)]
(1) 3-Methyl-2-oxobutanoic acid + Acetyl-CoA <=> alpha-Isopropylmalate. alpha-Isopropylmalate + CoA <=> Acetyl-CoA + 3-Methyl-2-oxobutanoic acid + H2O (R01213, EC 2.3.3.13). Catalysed by 2-isopropylmalate synthase: HRE53_01315, cimA (HRE53_14895).
(2) alpha-Isopropylmalate => (2R,3S)-3-Isopropylmalate. alpha-Isopropylmalate <=> 2-Isopropylmaleate + H2O (R03968, EC 4.2.1.33). Catalysed by 3-isopropylmalate/(R)-2-methylmalate dehydratase large subunit: leuC (HRE53_17835); 3-isopropylmalate/(R)-2-methylmalate dehydratase small subunit: leuD (HRE53_02380). Then: (2R,3S)-3-Isopropylmalate <=> 2-Isopropylmaleate + H2O (R04001, EC 4.2.1.33). Catalysed by 3-isopropylmalate/(R)-2-methylmalate dehydratase large subunit: leuC; 3-isopropylmalate/(R)-2-methylmalate dehydratase small subunit: leuD.
(3) (2R,3S)-3-Isopropylmalate <=> 4-Methyl-2-oxopentanoate. (2R,3S)-3-Isopropylmalate + NAD+ <=> (2S)-2-Isopropyl-3-oxosuccinate + NADH + H+ (R04426, EC 1.1.1.85). Catalysed by 3-isopropylmalate dehydrogenase: leuB (HRE53_02400). Then: 4-Methyl-2-oxopentanoate + CO2 <=> (2S)-2-Isopropyl-3-oxosuccinate (R01652). Non-enzymatic.

[Fatty acid biosynthesis, initiation (module M00082, complete in this genome)]
(1) Acetyl-CoA <=> Malonyl-CoA. ATP + Acetyl-CoA + HCO3- <=> ADP + Orthophosphate + Malonyl-CoA (R00742, EC 6.4.1.2). Catalysed by acetyl-CoA carboxylase, biotin carboxylase subunit: accC (HRE53_08330); acetyl-CoA carboxylase carboxyl transferase subunit alpha: HRE53_23740; acetyl-CoA carboxylase carboxyl transferase subunit beta: HRE53_15950; acetyl-CoA carboxylase biotin carboxyl carrier protein: accB (HRE53_16185).
(2) Malonyl-CoA <=> Malonyl-[acyl-carrier protein]. Malonyl-CoA + Acyl-carrier protein <=> CoA + Malonyl-[acyl-carrier protein] (R01626, EC 2.3.1.39). Catalysed by [acyl-carrier-protein] S-malonyltransferase: fabD (HRE53_14285).
(3) From the substrate of step 1: Acetyl-CoA <=> Acetyl-[acyl-carrier protein]. Reaction R01624. No gene is listed for this step.
(4) Acetyl-[acyl-carrier protein] + Malonyl-[acyl-carrier protein] <=> Acetoacetyl-[acp]. Reaction R04355 (fabF, HRE53_03310), as in step 1 of module M00083.
- Alternative to steps 3-4: Acetyl-CoA + Malonyl-[acyl-carrier protein] <=> Acetoacetyl-[acp]. Acetyl-CoA + Malonyl-[acyl-carrier protein] <=> Acetoacetyl-[acp] + CoA + CO2 (R10707, EC 2.3.1.180). Catalysed by 3-oxoacyl-[acyl-carrier-protein] synthase III: HRE53_01535, HRE53_11280.

[dTDP-L-Rha biosynthesis, Glc-1P => dTDP-L-Rha (module M00793, complete in this genome)]
(1) D-Glucose 1-phosphate <=> dTDP-glucose. dTTP + D-Glucose 1-phosphate <=> Diphosphate + dTDP-glucose (R02328, EC 2.7.7.24). Catalysed by glucose-1-phosphate thymidylyltransferase: rfbA (HRE53_01165).
(2) dTDP-glucose <=> dTDP-4-oxo-6-deoxy-D-glucose. dTDP-glucose <=> dTDP-4-oxo-6-deoxy-D-glucose + H2O (R06513, EC 4.2.1.46). Catalysed by dTDP-glucose 4,6-dehydratase: rfbB (HRE53_01170).
(3) dTDP-4-oxo-6-deoxy-D-glucose <=> dTDP-4-dehydro-beta-L-rhamnose (R06514, EC 5.1.3.13). Catalysed by dTDP-4-dehydrorhamnose 3,5-epimerase: rfbC (HRE53_01160), rfbC (HRE53_08630).
(4) dTDP-4-dehydro-beta-L-rhamnose <=> dTDP-L-rhamnose. dTDP-L-rhamnose + NADP+ <=> dTDP-4-dehydro-beta-L-rhamnose + NADPH + H+ (R02777, EC 1.1.1.133). Catalysed by dTDP-4-dehydrorhamnose reductase: rfbD (HRE53_02745), HRE53_19720.

[Lipoic acid biosynthesis, plants and bacteria, octanoyl-ACP => dihydrolipoyl-E2/H (module M00881, complete in this genome)]
(1) Octanoyl-[acp] <=> [Lipoyl-carrier protein E2]-N6-octanoyl-L-lysine. Octanoyl-[acp] + Lipoyl-carrier protein E2 <=> [Lipoyl-carrier protein E2]-N6-octanoyl-L-lysine + Acyl-carrier protein (R12427, EC 2.3.1.181). Catalysed by lipoyl(octanoyl) transferase: lipB (HRE53_12390).
(2) [Lipoyl-carrier protein E2]-N6-octanoyl-L-lysine <=> Enzyme N6-(dihydrolipoyl)lysine. [Lipoyl-carrier protein E2]-N6-octanoyl-L-lysine + [Fe-S] cluster scaffold protein carrying a [4Fe-4S]2+ cluster + 2 S-Adenosyl-L-methionine + 2 Reduced [2Fe-2S] ferredoxin + 8 H+ <=> Enzyme N6-(dihydrolipoyl)lysine + [Fe-S] cluster scaffold protein + 2 Hydrogen sulfide + 4 Fe2+ + 2 L-Methionine + 2 5'-Deoxyadenosine + 2 Oxidized [2Fe-2S] ferredoxin (R12423, EC 2.8.1.8). Catalysed by lipoyl synthase: lipA (HRE53_06385), lipA (HRE53_15660).
(3) From the substrate of step 1: Octanoyl-[acp] <=> [Glycine cleavage system H]-N6-octanoyl-L-lysine. Octanoyl-[acp] + Glycine cleavage system H <=> [Glycine cleavage system H]-N6-octanoyl-L-lysine + Acyl-carrier protein (R12428, EC 2.3.1.181). Catalysed by lipoyl(octanoyl) transferase: lipB.
(4) [Glycine cleavage system H]-N6-octanoyl-L-lysine <=> Dihydrolipoylprotein. [Glycine cleavage system H]-N6-octanoyl-L-lysine + [Fe-S] cluster scaffold protein carrying a [4Fe-4S]2+ cluster + 2 S-Adenosyl-L-methionine + 2 Reduced [2Fe-2S] ferredoxin + 8 H+ <=> Dihydrolipoylprotein + [Fe-S] cluster scaffold protein + 2 Hydrogen sulfide + 4 Fe2+ + 2 L-Methionine + 2 5'-Deoxyadenosine + 2 Oxidized [2Fe-2S] ferredoxin (R12424, EC 2.8.1.8). Catalysed by lipoyl synthase: lipA.

[Zeaxanthin biosynthesis, lycopene => beta-carotene => zeaxanthin (module M01045, complete in this genome)]
(1) Lycopene <=> gamma-Carotene (R05341, EC 5.5.1.19). Catalysed by lycopene beta-cyclase: HRE53_25570; lycopene cyclase CruA: HRE53_10205, HRE53_22550; lycopene cyclase CruP: HRE53_09565.
(2) gamma-Carotene <=> beta-Carotene (R03824, EC 5.5.1.19). Catalysed by lycopene beta-cyclase: HRE53_25570; lycopene cyclase CruA: HRE53_10205, HRE53_22550; lycopene cyclase CruP: HRE53_09565.
(3) beta-Carotene => beta-Cryptoxanthin. beta-Carotene + 2 Reduced ferredoxin + H+ + Oxygen <=> beta-Cryptoxanthin + 2 Oxidized ferredoxin + H2O (R07558, EC 1.14.13.-). Catalysed by beta-carotene hydroxylase: HRE53_14875.
(4) beta-Cryptoxanthin => Zeaxanthin. beta-Cryptoxanthin + 2 Reduced ferredoxin + H+ + Oxygen <=> Zeaxanthin + 2 Oxidized ferredoxin + H2O (R07559, EC 1.14.13.-). Catalysed by beta-carotene hydroxylase: HRE53_14875.

[C10-C20 isoprenoid biosynthesis, bacteria (module M00364, complete in this genome)]
(1) Dimethylallyl diphosphate + Isopentenyl diphosphate <=> Geranyl diphosphate. Dimethylallyl diphosphate + Isopentenyl diphosphate <=> Diphosphate + Geranyl diphosphate (R01658, EC 2.5.1.1). Catalysed by geranylgeranyl diphosphate synthase, type II: HRE53_02635, HRE53_19880.
(2) Geranyl diphosphate + Isopentenyl diphosphate <=> trans,trans-Farnesyl diphosphate. Geranyl diphosphate + Isopentenyl diphosphate <=> Diphosphate + trans,trans-Farnesyl diphosphate (R02003, EC 2.5.1.10). Catalysed by geranylgeranyl diphosphate synthase, type II: HRE53_02635, HRE53_19880.
(3) trans,trans-Farnesyl diphosphate + Isopentenyl diphosphate <=> Geranylgeranyl diphosphate. trans,trans-Farnesyl diphosphate + Isopentenyl diphosphate <=> Diphosphate + Geranylgeranyl diphosphate (R02061, EC 2.5.1.29). Catalysed by geranylgeranyl diphosphate synthase, type II: HRE53_02635, HRE53_19880.

[Proline biosynthesis, glutamate => proline (module M00015, complete in this genome)]
(1) L-Glutamate <=> L-Glutamyl 5-phosphate. ATP + L-Glutamate <=> ADP + L-Glutamyl 5-phosphate (R00239, EC 2.7.2.11). Catalysed by glutamate 5-kinase: proB (HRE53_19095).
(2) L-Glutamyl 5-phosphate <=> L-Glutamate 5-semialdehyde. L-Glutamate 5-semialdehyde + Orthophosphate + NADP+ <=> L-Glutamyl 5-phosphate + NADPH + H+ (R03313, EC 1.2.1.41). Catalysed by glutamate-5-semialdehyde dehydrogenase: HRE53_03610, HRE53_07850.
(3) L-Glutamate 5-semialdehyde <=> (S)-1-Pyrroline-5-carboxylate. L-Glutamate 5-semialdehyde <=> (S)-1-Pyrroline-5-carboxylate + H2O (R03314). Non-enzymatic.
(4) (S)-1-Pyrroline-5-carboxylate <=> L-Proline. L-Proline + NADP+ <=> (S)-1-Pyrroline-5-carboxylate + NADPH + H+ (R01251, EC 1.5.1.2). Catalysed by pyrroline-5-carboxylate reductase: proC (HRE53_22920).

[UDP-Glc biosynthesis, Glc => UDP-Glc (module M00549, complete in this genome)]
(1) alpha-D-Glucose <=> alpha-D-Glucose 6-phosphate. ATP + alpha-D-Glucose <=> ADP + alpha-D-Glucose 6-phosphate (R01786, EC 2.7.1.2). Catalysed by glucokinase: HRE53_00490; glucokinase: HRE53_11605. Alternatively: Polyphosphate + alpha-D-Glucose <=> Polyphosphate + alpha-D-Glucose 6-phosphate (R02189, EC 2.7.1.63). Catalysed by polyphosphate glucokinase: HRE53_15835.
(2) alpha-D-Glucose 6-phosphate <=> D-Glucose 1-phosphate. D-Glucose 1-phosphate <=> alpha-D-Glucose 6-phosphate (R00959, EC 5.4.2.2). Catalysed by phosphoglucomutase: HRE53_22290.
(3) D-Glucose 1-phosphate <=> UDP-glucose. Reaction R00289. No gene is listed for this step.

[Arginine biosynthesis, ornithine => arginine (module M00844, complete in this genome)]
(1) Carbamoyl phosphate + L-Ornithine <=> L-Citrulline. Carbamoyl phosphate + L-Ornithine <=> Orthophosphate + L-Citrulline (R01398, EC 2.1.3.3). Catalysed by ornithine carbamoyltransferase: argF (HRE53_23685).
(2) L-Citrulline + L-Aspartate <=> N-(L-Arginino)succinate. ATP + L-Citrulline + L-Aspartate <=> AMP + Diphosphate + N-(L-Arginino)succinate (R01954, EC 6.3.4.5). Catalysed by argininosuccinate synthase: HRE53_18590.
(3) N-(L-Arginino)succinate <=> L-Arginine + Fumarate. N-(L-Arginino)succinate <=> Fumarate + L-Arginine (R01086, EC 4.3.2.1). Catalysed by argininosuccinate lyase: argH (HRE53_17950).

[Glycogen biosynthesis, glucose-1P => glycogen/starch (module M00854, complete in this genome)]
(1) D-Glucose 1-phosphate <=> UDP-glucose. Reaction R00289. No gene is listed for this step.
(2) UDP-glucose <=> Amylose. Reaction R00292. No gene is listed for this step.
(3) From the substrate of step 1: D-Glucose 1-phosphate <=> ADP-glucose. ATP + D-Glucose 1-phosphate <=> Diphosphate + ADP-glucose (R00948, EC 2.7.7.27). Catalysed by glucose-1-phosphate adenylyltransferase: HRE53_07445, HRE53_09030.
(4) ADP-glucose <=> Amylose. ADP-glucose + Amylose <=> ADP + Amylose (R02421, EC 2.4.1.21). Catalysed by starch synthase: glgA (HRE53_04090), glgA (HRE53_07890).
(5) Amylose <=> Starch (R02110, EC 2.4.1.18). Catalysed by 1,4-alpha-glucan branching enzyme: glgB (HRE53_03645); 1,4-alpha-glucan branching enzyme: HRE53_19255.

[Cysteine biosynthesis, serine => cysteine (module M00021, complete in this genome)]
(1) L-Serine <=> O-Acetyl-L-serine. L-Serine + Acetyl-CoA <=> O-Acetyl-L-serine + CoA (R00586, EC 2.3.1.30). Catalysed by serine O-acetyltransferase: cysE (HRE53_03630).
(2) O-Acetyl-L-serine + Hydrogen sulfide <=> L-Cysteine. O-Acetyl-L-serine + Hydrogen sulfide <=> L-Cysteine + Acetate (R00897, EC 2.5.1.47). Catalysed by cysteine synthase: cysK (HRE53_09675), HRE53_22100.

[Assimilatory nitrate reduction, nitrate => ammonia (module M00531, complete in this genome)]
(1) Nitrate <=> Nitrite. Nitrite + H2O + 2 Oxidized ferredoxin <=> Nitrate + 2 Reduced ferredoxin (R00791, EC 1.7.7.2). Catalysed by ferredoxin-nitrate reductase: HRE53_11975.
(2) Nitrite <=> Ammonia. Ammonia + 2 H2O + 6 Oxidized ferredoxin <=> Nitrite + 6 Reduced ferredoxin + 6 H+ (R00790, EC 1.7.7.1). Catalysed by ferredoxin-nitrite reductase: HRE53_11960.

[GDP-L-Fuc biosynthesis, GDP-Man => GDP-L-Fuc (module M01016, complete in this genome)]
(1) GDP-mannose <=> GDP-4-dehydro-6-deoxy-D-mannose. GDP-mannose <=> GDP-4-dehydro-6-deoxy-D-mannose + H2O (R00888, EC 4.2.1.47). Catalysed by GDPmannose 4,6-dehydratase: gmd (HRE53_24605).
(2) GDP-4-dehydro-6-deoxy-D-mannose <=> GDP-L-fucose. GDP-L-fucose + NADP+ <=> GDP-4-dehydro-6-deoxy-D-mannose + NADPH + H+ (R05692, EC 1.1.1.271). Catalysed by GDP-L-fucose synthase: HRE53_16345.

[UDP-GlcA/GalA biosynthesis, UDP-Glc => UDP-GlcA => UDP-GalA (module M00999, complete in this genome)]
(1) UDP-glucose <=> UDP-glucuronate. UDP-glucose + H2O + 2 NAD+ <=> UDP-glucuronate + 2 NADH + 2 H+ (R00286, EC 1.1.1.22). Catalysed by UDPglucose 6-dehydrogenase: HRE53_09495.
(2) UDP-glucuronate <=> UDP-D-galacturonate (R01385, EC 5.1.3.6). Catalysed by UDP-glucuronate 4-epimerase: HRE53_01125.

[UDP-ManNAcA biosynthesis, UDP-GlcNAc => UDP-ManNAcA (module M01014, complete in this genome)]
(1) UDP-N-acetyl-alpha-D-glucosamine <=> UDP-N-acetyl-D-mannosamine (R00420, EC 5.1.3.14). Catalysed by UDP-N-acetylglucosamine 2-epimerase (non-hydrolysing): wecB (HRE53_12540).
(2) UDP-N-acetyl-D-mannosamine <=> UDP-N-acetyl-D-mannosaminouronate. UDP-N-acetyl-D-mannosamine + 2 NAD+ + H2O <=> UDP-N-acetyl-D-mannosaminouronate + 2 NADH + 2 H+ (R03317, EC 1.1.1.336). Catalysed by UDP-N-acetyl-D-mannosaminuronic acid dehydrogenase: wecC (HRE53_24495).

[beta-Oxidation (module M00087, partly present)]
(1) Palmitoyl-CoA <=> trans-Hexadec-2-enoyl-CoA. Palmitoyl-CoA + FAD <=> trans-Hexadec-2-enoyl-CoA + FADH2 (R01279, EC 1.3.99.-). Catalysed by acyl-CoA dehydrogenase: HRE53_28690.
(2) trans-Hexadec-2-enoyl-CoA <=> (S)-3-Hydroxyhexadecanoyl-CoA. Reaction R04738. No gene is listed for this step.
(3) (S)-3-Hydroxyhexadecanoyl-CoA <=> 3-Oxopalmitoyl-CoA. Reaction R04737. No gene is listed for this step.
(4) 3-Oxopalmitoyl-CoA <=> Tetradecanoyl-CoA + Acetyl-CoA. Tetradecanoyl-CoA + Acetyl-CoA <=> CoA + 3-Oxopalmitoyl-CoA (R03991, EC 2.3.1.16). Catalysed by acetyl-CoA acyltransferase: HRE53_28695.
(5) Tetradecanoyl-CoA <=> trans-Tetradec-2-enoyl-CoA. Tetradecanoyl-CoA + FAD <=> trans-Tetradec-2-enoyl-CoA + FADH2 (R03990, EC 1.3.99.-). Catalysed by acyl-CoA dehydrogenase: HRE53_28690.
(6) trans-Tetradec-2-enoyl-CoA <=> (S)-3-Hydroxytetradecanoyl-CoA. Reaction R04740. No gene is listed for this step.
(7) (S)-3-Hydroxytetradecanoyl-CoA <=> 3-Oxotetradecanoyl-CoA. Reaction R04739. No gene is listed for this step.
(8) 3-Oxotetradecanoyl-CoA <=> Lauroyl-CoA + Acetyl-CoA. Lauroyl-CoA + Acetyl-CoA <=> CoA + 3-Oxotetradecanoyl-CoA (R03858, EC 2.3.1.16). Catalysed by acetyl-CoA acyltransferase: HRE53_28695.
(9) Lauroyl-CoA <=> 2-trans-Dodecenoyl-CoA. Lauroyl-CoA + FAD <=> 2-trans-Dodecenoyl-CoA + FADH2 (R03857, EC 1.3.99.-). Catalysed by acyl-CoA dehydrogenase: HRE53_28690.
(10) 2-trans-Dodecenoyl-CoA <=> (S)-3-Hydroxydodecanoyl-CoA. Reaction R04170. No gene is listed for this step.
(11) (S)-3-Hydroxydodecanoyl-CoA <=> 3-Oxododecanoyl-CoA. Reaction R04741. No gene is listed for this step.
(12) 3-Oxododecanoyl-CoA <=> Decanoyl-CoA + Acetyl-CoA. Decanoyl-CoA + Acetyl-CoA <=> CoA + 3-Oxododecanoyl-CoA (R04742, EC 2.3.1.16). Catalysed by acetyl-CoA acyltransferase: HRE53_28695.
(13) Decanoyl-CoA <=> trans-Dec-2-enoyl-CoA. Decanoyl-CoA + FAD <=> trans-Dec-2-enoyl-CoA + FADH2 (R04754, EC 1.3.99.-). Catalysed by acyl-CoA dehydrogenase: HRE53_28690.
(14) trans-Dec-2-enoyl-CoA <=> (S)-Hydroxydecanoyl-CoA. Reaction R04744. No gene is listed for this step.
(15) (S)-Hydroxydecanoyl-CoA <=> 3-Oxodecanoyl-CoA. Reaction R04743. No gene is listed for this step.
(16) 3-Oxodecanoyl-CoA <=> Octanoyl-CoA + Acetyl-CoA. Octanoyl-CoA + Acetyl-CoA <=> CoA + 3-Oxodecanoyl-CoA (R03778, EC 2.3.1.16). Catalysed by acetyl-CoA acyltransferase: HRE53_28695.
(17) Octanoyl-CoA <=> trans-Oct-2-enoyl-CoA. Octanoyl-CoA + FAD <=> trans-Oct-2-enoyl-CoA + FADH2 (R03777, EC 1.3.99.-). Catalysed by acyl-CoA dehydrogenase: HRE53_28690.
(18) trans-Oct-2-enoyl-CoA <=> (S)-3-Hydroxyoctanoyl-CoA. Reaction R04746. No gene is listed for this step.
(19) (S)-3-Hydroxyoctanoyl-CoA <=> 3-Oxooctanoyl-CoA. Reaction R04745. No gene is listed for this step.
(20) 3-Oxooctanoyl-CoA <=> Hexanoyl-CoA + Acetyl-CoA. Hexanoyl-CoA + Acetyl-CoA <=> CoA + 3-Oxooctanoyl-CoA (R04747, EC 2.3.1.16). Catalysed by acetyl-CoA acyltransferase: HRE53_28695.
(21) Hexanoyl-CoA <=> trans-Hex-2-enoyl-CoA. Hexanoyl-CoA + FAD <=> trans-Hex-2-enoyl-CoA + FADH2 (R04751, EC 1.3.99.-). Catalysed by acyl-CoA dehydrogenase: HRE53_28690.
(22) trans-Hex-2-enoyl-CoA <=> (S)-Hydroxyhexanoyl-CoA. Reaction R04749. No gene is listed for this step.
(23) (S)-Hydroxyhexanoyl-CoA <=> 3-Oxohexanoyl-CoA. Reaction R04748. No gene is listed for this step.
(24) 3-Oxohexanoyl-CoA <=> Butanoyl-CoA + Acetyl-CoA. Acetyl-CoA + Butanoyl-CoA <=> CoA + 3-Oxohexanoyl-CoA (R01177, EC 2.3.1.16). Catalysed by acetyl-CoA acyltransferase: HRE53_28695.
(25) Butanoyl-CoA <=> Crotonoyl-CoA. Butanoyl-CoA + FAD <=> FADH2 + Crotonoyl-CoA (R01175, EC 1.3.99.-). Catalysed by acyl-CoA dehydrogenase: HRE53_28690.
(26) Crotonoyl-CoA <=> (S)-3-Hydroxybutanoyl-CoA. Reaction R03026. No gene is listed for this step.
(27) (S)-3-Hydroxybutanoyl-CoA <=> Acetoacetyl-CoA. Reaction R01975. No gene is listed for this step.
(28) Acetoacetyl-CoA <=> Acetyl-CoA. 2 Acetyl-CoA <=> CoA + Acetoacetyl-CoA (R00238, EC 2.3.1.16). Catalysed by acetyl-CoA acyltransferase: HRE53_28695.

[Tetrahydrofolate biosynthesis, GTP => THF (module M00126, partly present)]
(1) GTP <=> Formamidopyrimidine nucleoside triphosphate. Reaction R00428 (folE), as in step 1 of module M00988.
(2) Formamidopyrimidine nucleoside triphosphate <=> 2,5-Diaminopyrimidine nucleoside triphosphate. Reaction R05046 (folE), as in step 2 of module M00988.
(3) 2,5-Diaminopyrimidine nucleoside triphosphate <=> 2,5-Diamino-6-(5'-triphosphoryl-3',4'-trihydroxy-2'-oxopentyl)-amino-4-oxopyrimidine. Reaction R05048 (folE), as in step 3 of module M00988.
(4) 2,5-Diamino-6-(5'-triphosphoryl-3',4'-trihydroxy-2'-oxopentyl)-amino-4-oxopyrimidine <=> 7,8-Dihydroneopterin 3'-triphosphate. Reaction R04639 (folE), as in step 4 of module M00988.
(5) 7,8-Dihydroneopterin 3'-triphosphate <=> Dihydroneopterin phosphate. Reaction R04638. No gene is listed for this step.
(6) Dihydroneopterin phosphate <=> 7,8-Dihydroneopterin. Reaction R04621. No gene is listed for this step.
- Alternative to steps 5-6: 7,8-Dihydroneopterin 3'-triphosphate <=> 7,8-Dihydroneopterin. 7,8-Dihydroneopterin 3'-triphosphate + 3 H2O <=> 7,8-Dihydroneopterin + 3 Orthophosphate (R04620, EC 3.1.3.1). Catalysed by alkaline phosphatase D: HRE53_14445, HRE53_25080.
(7) 7,8-Dihydroneopterin <=> 6-(Hydroxymethyl)-7,8-dihydropterin. 7,8-Dihydroneopterin <=> Glycolaldehyde + 6-(Hydroxymethyl)-7,8-dihydropterin (R03504, EC 4.1.2.25). Catalysed by 7,8-dihydroneopterin aldolase/epimerase/oxygenase: folB (HRE53_21235).
(8) 6-(Hydroxymethyl)-7,8-dihydropterin <=> 6-Hydroxymethyl-7,8-dihydropterin diphosphate. ATP + 6-(Hydroxymethyl)-7,8-dihydropterin <=> AMP + 6-Hydroxymethyl-7,8-dihydropterin diphosphate (R03503, EC 2.7.6.3). Catalysed by 2-amino-4-hydroxy-6-hydroxymethyldihydropteridine diphosphokinase: folK (HRE53_07655).
(9) From the product of step 7: 6-(Hydroxymethyl)-7,8-dihydropterin <=> Dihydropteroate. 6-(Hydroxymethyl)-7,8-dihydropterin + 4-Aminobenzoate <=> Dihydropteroate + H2O (R03066, EC 2.5.1.15). Catalysed by dihydropteroate synthase: folP (HRE53_00875).
(10) From the product of step 8: 6-Hydroxymethyl-7,8-dihydropterin diphosphate <=> Dihydropteroate. 6-Hydroxymethyl-7,8-dihydropterin diphosphate + 4-Aminobenzoate <=> Diphosphate + Dihydropteroate (R03067, EC 2.5.1.15). Catalysed by dihydropteroate synthase: folP.
(11) Dihydropteroate <=> Dihydrofolate. ATP + Dihydropteroate + L-Glutamate <=> ADP + Orthophosphate + Dihydrofolate (R02237, EC 6.3.2.12, 6.3.2.17). Catalysed by dihydrofolate synthase / folylpolyglutamate synthase: HRE53_06575.
(12) Dihydrofolate <=> Tetrahydrofolate. Reaction R00936 or R00939. No gene is listed for this step.

[Cobalamin biosynthesis, anaerobic, uroporphyrinogen III => sirohydrochlorin => cobyrinate a,c-diamide (module M00924, partly present)]
(1) Uroporphyrinogen III <=> Precorrin 2. 2 S-Adenosyl-L-methionine + Uroporphyrinogen III <=> 2 S-Adenosyl-L-homocysteine + Precorrin 2 (R03194, EC 2.1.1.107). Catalysed by uroporphyrin-III C-methyltransferase: cobA (HRE53_18160); uroporphyrinogen III methyltransferase / synthase: cobA.
(2) Precorrin 2 <=> Sirohydrochlorin. Reaction R03947. No gene is listed for this step.
(3) Sirohydrochlorin <=> Cobalt-sirohydrochlorin. Sirohydrochlorin + Cobalt ion <=> Cobalt-sirohydrochlorin + 2 H+ (R05807, EC 4.99.1.3). Catalysed by sirohydrochlorin cobaltochelatase: HRE53_07835, HRE53_18165.
(4) Cobalt-sirohydrochlorin <=> Cobalt-factor III. Cobalt-sirohydrochlorin + S-Adenosyl-L-methionine <=> Cobalt-factor III + S-Adenosyl-L-homocysteine (R05808, EC 2.1.1.151). Catalysed by precorrin-2/cobalt-factor-2 C20-methyltransferase: HRE53_07050.
(5) Cobalt-factor III <=> Cobalt-precorrin 4. Reaction R11580. No gene is listed for this step.
(6) Cobalt-precorrin 4 <=> Cobalt-precorrin 5A. Cobalt-precorrin 4 + S-Adenosyl-L-methionine <=> Cobalt-precorrin 5A + S-Adenosyl-L-homocysteine (R05810, EC 2.1.1.271). Catalysed by precorrin-4/cobalt-precorrin-4 C11-methyltransferase: cobM (HRE53_19535).
(7) Cobalt-precorrin 5A <=> Cobalt-precorrin 5B. Reaction R07772. No gene is listed for this step.
(8) Cobalt-precorrin 5B <=> Cobalt-precorrin 6. Cobalt-precorrin 5B + S-Adenosyl-L-methionine <=> Cobalt-precorrin 6 + S-Adenosyl-L-homocysteine (R07773, EC 2.1.1.195). Catalysed by cobalt-precorrin-5B (C1)-methyltransferase: HRE53_17500.
(9) Cobalt-precorrin 6 <=> Cobalt-dihydro-precorrin 6. Cobalt-precorrin 6 + NADH + H+ <=> Cobalt-dihydro-precorrin 6 + NAD+ (R05812, EC 1.3.1.106). Catalysed by precorrin-6A/cobalt-precorrin-6A reductase: HRE53_11355.
(10) Cobalt-dihydro-precorrin 6 <=> Cobalt-precorrin 7. Cobalt-dihydro-precorrin 6 + S-Adenosyl-L-methionine <=> Cobalt-precorrin 7 + S-Adenosyl-L-homocysteine + CO2 (R07774, EC 2.1.1.196). Catalysed by precorrin-6B C5,15-methyltransferase / cobalt-precorrin-6B C5,C15-methyltransferase: cbiE (HRE53_14995).
(11) Cobalt-precorrin 7 <=> Cobalt-precorrin 8. Cobalt-precorrin 7 + S-Adenosyl-L-methionine <=> Cobalt-precorrin 8 + S-Adenosyl-L-homocysteine (R07775, EC 2.1.1.289). Catalysed by precorrin-6B C5,15-methyltransferase / cobalt-precorrin-6B C5,C15-methyltransferase: cbiE.
(12) Cobalt-precorrin 8 <=> Cobyrinate (R05814, EC 5.4.99.60). Catalysed by precorrin-8X/cobalt-precorrin-8 methylmutase: HRE53_14990.
(13) Cobyrinate <=> Cob(II)yrinate a,c diamide. Cobyrinate + 2 L-Glutamine + 2 ATP + 2 H2O <=> Cob(II)yrinate a,c diamide + 2 L-Glutamate + 2 ADP + 2 Orthophosphate (R05815, EC 6.3.5.11). Catalysed by cobyrinic acid a,c-diamide synthase: HRE53_11450.

[Citrate cycle (TCA cycle, Krebs cycle) (module M00009, partly present)]
(1) Acetyl-CoA + Oxaloacetate <=> Citrate. Citrate + CoA <=> Acetyl-CoA + H2O + Oxaloacetate (R00351, EC 2.3.3.1, 2.3.3.5). Catalysed by citrate synthase: HRE53_16495; 2-methylcitrate synthase: HRE53_08470.
